A KEGG organism pathway
Organism: Mycoplasma capricolum subsp. capripneumoniae ILRI181 (Prokaryotes > Bacteria > Mycoplasmatota > Mycoplasma)
The steps and any description are KEGG's general ones. This genome's genes are matched to them by orthology.

Reaction sequence 1 (genes listed for only part of it):
1. Tetrahydrofolate <=> 5,10-Methylenetetrahydrofolate. 5,10-Methylenetetrahydrofolate + Glycine + H2O <=> Tetrahydrofolate + L-Serine (R00945, EC 2.1.2.1). Catalysed by glycine hydroxymethyltransferase: glyA (MCCPILRI181_00092).
2. 5,10-Methylenetetrahydrofolate <=> 5,10-Methenyltetrahydrofolate. 5,10-Methylenetetrahydrofolate + NADP+ <=> 5,10-Methenyltetrahydrofolate + NADPH (R01220, EC 1.5.1.5). Catalysed by methylenetetrahydrofolate dehydrogenase (NADP+) / methenyltetrahydrofolate cyclohydrolase: folD (MCCPILRI181_00825).
3. 5,10-Methenyltetrahydrofolate <=> 10-Formyltetrahydrofolate. 5,10-Methenyltetrahydrofolate + H2O <=> 10-Formyltetrahydrofolate + H+ (R01655, EC 3.5.4.9). Catalysed by methylenetetrahydrofolate dehydrogenase (NADP+) / methenyltetrahydrofolate cyclohydrolase: folD.
4. 10-Formyltetrahydrofolate <=> Tetrahydrofolate. Reaction R00943. No gene is listed for this step.

Further reactions:
  Folinic acid => 5,10-Methenyltetrahydrofolate. ATP + Folinic acid + H+ <=> ADP + Orthophosphate + 5,10-Methenyltetrahydrofolate (R02301, EC 6.3.3.2). Catalysed by 5-formyltetrahydrofolate cyclo-ligase: MCCPILRI181_00557.
  10-Formyltetrahydrofolate => Tetrahydrofolate. L-Methionyl-tRNA + 10-Formyltetrahydrofolate <=> Tetrahydrofolate + N-Formylmethionyl-tRNA (R03940, EC 2.1.2.9). Catalysed by methionyl-tRNA formyltransferase: fmt (MCCPILRI181_00615).

This pathway is One carbon pool by folate - Mycoplasma capricolum subsp. capripneumoniae ILRI181.
KEGG pathway mcar00670
Class: Metabolism > Metabolism of cofactors and vitamins
